Glycerophospholipid metabolism in Escherichia coli str. K-12 substr. MG1655 (part 2 of 2)
Subsystem of iML1515_trimmed (MathCancer/PhysiCell), a genome-scale metabolic model of Escherichia coli str. K-12 substr. MG1655. It holds 222 reactions and 23 genes.
The model file names no subsystems; reactions are grouped by the subsystem or pathway that their identifiers have in BiGG, VMH, KEGG or MetaCyc, so a group may be only a fragment of its pathway.

114. Phospholipase A1 (phosphatidate, n-C18:0) (periplasm), EC 3.1.1.32
   H2O + 1,2-dioctadecanoyl-sn-glycerol 3-phosphate -> 2-octadecanoyl-sn-glycerol 3-phosphate + Octadecanoate (n-C18:0)  (periplasm)
   Genes: pldA
   MetaNetX MNXR102972

115. Phospholipase A1 (phosphatidylglycerol, n-C18:0) (periplasm)
   H2O + Phosphatidylglycerol (dioctadecanoyl, n-C18:0) -> 2-Acyl-sn-glycero-3-phosphoglycerol (n-C18:0) + H+ + Octadecanoate (n-C18:0)  (periplasm)
   Genes: pldA
   MetaNetX MNXR102986

116. Phospholipase A2 (phosphatidylglycerol, n-C18:0) (periplasm)
   H2O + Phosphatidylglycerol (dioctadecanoyl, n-C18:0) -> 1-Acyl-sn-glycero-3-phosphoglycerol (n-C18:0) + H+ + Octadecanoate (n-C18:0)  (periplasm)
   Genes: pldA
   MetaNetX MNXR103008

117. Lysophospholipase L1 (2-acylglycerophosphoglycerol, n-C18:0) (periplasm)
   1-Acyl-sn-glycero-3-phosphoglycerol (n-C18:0) + H2O -> Glycerophosphoglycerol + H+ + Octadecanoate (n-C18:0)  (periplasm)
   Genes: tesA
   MetaNetX MNXR101160

118. Cardiolipin synthase (periplasmic, n-C18:1)
   2 Phosphatidylglycerol (dioctadec-11-enoyl, n-C18:1) <-> Cardiolipin (tetraoctadec-11-enoyl, n-C18:1) + Glycerol  (periplasm)
   Genes: clsA or clsB
   MetaNetX MNXR96788

119. Cardiolipin hydrolase (periplasm, n-C18:1)
   Cardiolipin (tetraoctadec-11-enoyl, n-C18:1) + H2O -> H+ + 1,2-dioctadec-11-enoyl-sn-glycerol 3-phosphate + Phosphatidylglycerol (dioctadec-11-enoyl, n-C18:1)  (periplasm)
   MetaNetX MNXR96780

120. Phospholipase A1 (phosphatidate, n-C18:1) (periplasm)
   H2O + 1,2-dioctadec-11-enoyl-sn-glycerol 3-phosphate -> 2-octadec-11-enoyl-sn-glycerol 3-phosphate + Octadecenoate (n-C18:1)  (periplasm)
   Genes: pldA
   MetaNetX MNXR102973

121. Phospholipase A2 (phosphatidate, n-C18:1) (periplasm)
   H2O + 1,2-dioctadec-11-enoyl-sn-glycerol 3-phosphate -> 1-octadec-11-enoyl-sn-glycerol 3-phosphate + H+ + Octadecenoate (n-C18:1)  (periplasm)
   Genes: pldA
   MetaNetX MNXR102995

122. Lysophospholipase L1 (2-acylglycerophosphotidate, n-C18:1) (periplasm)
   1-octadec-11-enoyl-sn-glycerol 3-phosphate + H2O -> Glycerol 3-phosphate + H+ + Octadecenoate (n-C18:1)  (periplasm)
   Genes: tesA
   MetaNetX MNXR101147

123. Phosphatidate phosphatase (periplasmic, n-C18:1)
   H2O + 1,2-dioctadec-11-enoyl-sn-glycerol 3-phosphate -> 1,2-Diacyl-sn-glycerol (dioctadec-11-enoyl, n-C18:1) + Phosphate  (periplasm)
   Genes: pgpB
   MetaNetX MNXR102356

124. Phospholipase A1 (phosphatidylglycerol, n-C18:1) (periplasm)
   H2O + Phosphatidylglycerol (dioctadec-11-enoyl, n-C18:1) -> 2-Acyl-sn-glycero-3-phosphoglycerol (n-C18:1) + H+ + Octadecenoate (n-C18:1)  (periplasm)
   Genes: pldA
   MetaNetX MNXR102987

125. Phospholipase A2 (phosphatidylglycerol, n-C18:1) (periplasm)
   H2O + Phosphatidylglycerol (dioctadec-11-enoyl, n-C18:1) -> 1-Acyl-sn-glycero-3-phosphoglycerol (n-C18:1) + H+ + Octadecenoate (n-C18:1)  (periplasm)
   Genes: pldA
   MetaNetX MNXR103009

126. Lysophospholipase L1 (2-acylglycerophosphoglycerol, n-C18:1) (periplasm)
   1-Acyl-sn-glycero-3-phosphoglycerol (n-C18:1) + H2O -> Glycerophosphoglycerol + H+ + Octadecenoate (n-C18:1)  (periplasm)
   Genes: tesA
   MetaNetX MNXR101161

127. Cardiolipin synthase (periplasmic, n-C12:0)
   2 Phosphatidylglycerol (didodecanoyl, n-C12:0) <-> Cardiolipin (tetradodecanoyl, n-C12:0) + Glycerol  (periplasm)
   Genes: clsB or clsA
   MetaNetX MNXR96781

128. Cardiolipin hydrolase (periplasm, n-C12:0)
   Cardiolipin (tetradodecanoyl, n-C12:0) + H2O -> H+ + 1,2-didodecanoyl-sn-glycerol 3-phosphate + Phosphatidylglycerol (didodecanoyl, n-C12:0)  (periplasm)
   MetaNetX MNXR96774

129. Phosphatidate phosphatase (periplasmic, n-C12:0)
   H2O + 1,2-didodecanoyl-sn-glycerol 3-phosphate -> 1,2-Diacyl-sn-glycerol (didodecanoyl, n-C12:0) + Phosphate  (periplasm)
   Genes: pgpB
   MetaNetX MNXR102347

130. Phospholipase A2 (phosphatidate, n-C12:0) (periplasm), EC 3.1.1.4
   H2O + 1,2-didodecanoyl-sn-glycerol 3-phosphate -> 1-dodecanoyl-sn-glycerol 3-phosphate + Dodecanoate (n-C12:0) + H+  (periplasm)
   Genes: pldA
   MetaNetX MNXR102989

131. Lysophospholipase L1 (2-acylglycerophosphotidate, n-C12:0) (periplasm), EC 3.1.1.5
   1-dodecanoyl-sn-glycerol 3-phosphate + H2O -> Dodecanoate (n-C12:0) + Glycerol 3-phosphate + H+  (periplasm)
   Genes: tesA
   MetaNetX MNXR101141

132. Phospholipase A1 (phosphatidate, n-C12:0) (periplasm), EC 3.1.1.32
   H2O + 1,2-didodecanoyl-sn-glycerol 3-phosphate -> 2-dodecanoyl-sn-glycerol 3-phosphate + Dodecanoate (n-C12:0)  (periplasm)
   Genes: pldA
   MetaNetX MNXR102967

133. Phospholipase A1 (phosphatidylglycerol, n-C12:0) (periplasm)
   H2O + Phosphatidylglycerol (didodecanoyl, n-C12:0) -> 2-Acyl-sn-glycero-3-phosphoglycerol (n-C12:0) + Dodecanoate (n-C12:0) + H+  (periplasm)
   Genes: pldA
   MetaNetX MNXR102981

134. Phospholipase A2 (phosphatidylglycerol, n-C12:0) (periplasm)
   H2O + Phosphatidylglycerol (didodecanoyl, n-C12:0) -> 1-Acyl-sn-glycero-3-phosphoglycerol (n-C12:0) + Dodecanoate (n-C12:0) + H+  (periplasm)
   Genes: pldA
   MetaNetX MNXR103003

135. Lysophospholipase L1 (2-acylglycerophosphoglycerol, n-C12:0) (periplasm)
   1-Acyl-sn-glycero-3-phosphoglycerol (n-C12:0) + H2O -> Dodecanoate (n-C12:0) + Glycerophosphoglycerol + H+  (periplasm)
   Genes: tesA
   MetaNetX MNXR101155

136. Cardiolipin synthase (periplasmic, n-C16:0)
   2 Phosphatidylglycerol (dihexadecanoyl, n-C16:0) <-> Cardiolipin (tetrahexadecanoyl, n-C16:0) + Glycerol  (periplasm)
   Genes: clsB or clsA
   MetaNetX MNXR96784

137. Cardiolipin hydrolase (periplasm, n-C16:0)
   Cardiolipin (tetrahexadecanoyl, n-C16:0) + H2O -> H+ + 1,2-dihexadecanoyl-sn-glycerol 3-phosphate + Phosphatidylglycerol (dihexadecanoyl, n-C16:0)  (periplasm)
   MetaNetX MNXR96777

138. Phosphatidate phosphatase (periplasmic, n-C16:0), EC 3.1.3.4
   H2O + 1,2-dihexadecanoyl-sn-glycerol 3-phosphate -> 1,2-Diacyl-sn-glycerol (dihexadecanoyl, n-C16:0) + Phosphate  (periplasm)
   Genes: pgpB
   MetaNetX MNXR102350

139. Phospholipase A2 (phosphatidate, n-C16:0) (periplasm), EC 3.1.1.4
   H2O + 1,2-dihexadecanoyl-sn-glycerol 3-phosphate -> 1-hexadecanoyl-sn-glycerol 3-phosphate + H+ + Hexadecanoate (n-C16:0)  (periplasm)
   Genes: pldA
   MetaNetX MNXR102992

140. Lysophospholipase L1 (2-acylglycerophosphotidate, n-C16:0) (periplasm), EC 3.1.1.5
   1-hexadecanoyl-sn-glycerol 3-phosphate + H2O -> Glycerol 3-phosphate + H+ + Hexadecanoate (n-C16:0)  (periplasm)
   Genes: tesA
   MetaNetX MNXR101144

141. Phospholipase A1 (phosphatidate, n-C16:0) (periplasm), EC 3.1.1.32
   H2O + 1,2-dihexadecanoyl-sn-glycerol 3-phosphate -> 2-hexadecanoyl-sn-glycerol 3-phosphate + Hexadecanoate (n-C16:0)  (periplasm)
   Genes: pldA
   MetaNetX MNXR102970

142. Phospholipase A2 (phosphatidylglycerol, n-C16:0) (periplasm)
   H2O + Phosphatidylglycerol (dihexadecanoyl, n-C16:0) -> 1-Acyl-sn-glycero-3-phosphoglycerol (n-C16:0) + H+ + Hexadecanoate (n-C16:0)  (periplasm)
   Genes: pldA
   MetaNetX MNXR103006

143. Lysophospholipase L1 (2-acylglycerophosphoglycerol, n-C16:0) (periplasm)
   1-Acyl-sn-glycero-3-phosphoglycerol (n-C16:0) + H2O -> Glycerophosphoglycerol + H+ + Hexadecanoate (n-C16:0)  (periplasm)
   Genes: tesA
   MetaNetX MNXR101158

144. Phospholipase A1 (phosphatidylglycerol, n-C16:0) (periplasm)
   H2O + Phosphatidylglycerol (dihexadecanoyl, n-C16:0) -> 2-Acyl-sn-glycero-3-phosphoglycerol (n-C16:0) + H+ + Hexadecanoate (n-C16:0)  (periplasm)
   Genes: pldA
   MetaNetX MNXR102984

145. Cardiolipin synthase (periplasmic, n-C16:1)
   2 Phosphatidylglycerol (dihexadec-9-enoyl, n-C16:1) <-> Cardiolipin (tetrahexadec-9-enoyl, n-C16:1) + Glycerol  (periplasm)
   Genes: clsA or clsB
   MetaNetX MNXR96786

146. Cardiolipin hydrolase (periplasm, n-C16:1)
   Cardiolipin (tetrahexadec-9-enoyl, n-C16:1) + H2O -> H+ + 1,2-dihexadec-9-enoyl-sn-glycerol 3-phosphate + Phosphatidylglycerol (dihexadec-9-enoyl, n-C16:1)  (periplasm)
   MetaNetX MNXR96778

147. Phosphatidate phosphatase (periplasmic, n-C16:1)
   H2O + 1,2-dihexadec-9-enoyl-sn-glycerol 3-phosphate -> 1,2-Diacyl-sn-glycerol (dihexadec-9-enoyl, n-C16:1) + Phosphate  (periplasm)
   Genes: pgpB
   MetaNetX MNXR102353

148. Phospholipase A2 (phosphatidate, n-C16:1) (periplasm)
   H2O + 1,2-dihexadec-9-enoyl-sn-glycerol 3-phosphate -> 1-hexadec-9-enoyl-sn-glycerol 3-phosphate + H+ + Hexadecenoate (n-C16:1)  (periplasm)
   Genes: pldA
   MetaNetX MNXR102993

149. Lysophospholipase L1 (2-acylglycerophosphotidate, n-C16:1) (periplasm)
   1-hexadec-9-enoyl-sn-glycerol 3-phosphate + H2O -> Glycerol 3-phosphate + H+ + Hexadecenoate (n-C16:1)  (periplasm)
   Genes: tesA
   MetaNetX MNXR101145

150. Phospholipase A1 (phosphatidate, n-C16:1) (periplasm)
   H2O + 1,2-dihexadec-9-enoyl-sn-glycerol 3-phosphate -> 2-hexadec-9-enoyl-sn-glycerol 3-phosphate + Hexadecenoate (n-C16:1)  (periplasm)
   Genes: pldA
   MetaNetX MNXR102971

151. Phospholipase A1 (phosphatidylglycerol, n-C16:1) (periplasm)
   H2O + Phosphatidylglycerol (dihexadec-9-enoyl, n-C16:1) -> 2-Acyl-sn-glycero-3-phosphoglycerol (n-C16:1) + H+ + Hexadecenoate (n-C16:1)  (periplasm)
   Genes: pldA
   MetaNetX MNXR102985

152. Phospholipase A2 (phosphatidylglycerol, n-C16:1) (periplasm)
   H2O + Phosphatidylglycerol (dihexadec-9-enoyl, n-C16:1) -> 1-Acyl-sn-glycero-3-phosphoglycerol (n-C16:1) + H+ + Hexadecenoate (n-C16:1)  (periplasm)
   Genes: pldA
   MetaNetX MNXR103007

153. Lysophospholipase L1 (2-acylglycerophosphoglycerol, n-C16:1) (periplasm)
   1-Acyl-sn-glycero-3-phosphoglycerol (n-C16:1) + H2O -> Glycerophosphoglycerol + H+ + Hexadecenoate (n-C16:1)  (periplasm)
   Genes: tesA
   MetaNetX MNXR101159

154. Cardiolipin synthase (periplasmic, n-C14:0)
   2 Phosphatidylglycerol (ditetradecanoyl, n-C14:0) <-> Cardiolipin (tetratetradecanoyl, n-C14:0) + Glycerol  (periplasm)
   Genes: clsA or clsB
   MetaNetX MNXR96782

155. Cardiolipin hydrolase (periplasm, n-C14:0)
   Cardiolipin (tetratetradecanoyl, n-C14:0) + H2O -> H+ + 1,2-ditetradecanoyl-sn-glycerol 3-phosphate + Phosphatidylglycerol (ditetradecanoyl, n-C14:0)  (periplasm)
   MetaNetX MNXR96775

156. Phosphatidate phosphatase (periplasmic, n-C14:0)
   H2O + 1,2-ditetradecanoyl-sn-glycerol 3-phosphate -> 1,2-Diacyl-sn-glycerol (ditetradecanoyl, n-C14:0) + Phosphate  (periplasm)
   Genes: pgpB
   MetaNetX MNXR102348

157. Phospholipase A2 (phosphatidate, n-C14:0) (periplasm), EC 3.1.1.4
   H2O + 1,2-ditetradecanoyl-sn-glycerol 3-phosphate -> 1-tetradecanoyl-sn-glycerol 3-phosphate + H+ + Tetradecanoate (n-C14:0)  (periplasm)
   Genes: pldA
   MetaNetX MNXR102990

158. Lysophospholipase L1 (2-acylglycerophosphotidate, n-C14:0) (periplasm), EC 3.1.1.5
   1-tetradecanoyl-sn-glycerol 3-phosphate + H2O -> Glycerol 3-phosphate + H+ + Tetradecanoate (n-C14:0)  (periplasm)
   Genes: tesA
   MetaNetX MNXR101142

159. Phospholipase A1 (phosphatidate, n-C14:0) (periplasm), EC 3.1.1.32
   H2O + 1,2-ditetradecanoyl-sn-glycerol 3-phosphate -> 2-tetradecanoyl-sn-glycerol 3-phosphate + Tetradecanoate (n-C14:0)  (periplasm)
   Genes: pldA
   MetaNetX MNXR102968

160. Cardiolipin synthase (periplasmic, n-C14:1)
   2 Phosphatidylglycerol (ditetradec-7-enoyl, n-C14:1) <-> Cardiolipin (tetratetradec-7-enoyl, n-C14:1) + Glycerol  (periplasm)
   Genes: clsA or clsB
   MetaNetX MNXR96783

161. Cardiolipin hydrolase (periplasm, n-C14:1)
   Cardiolipin (tetratetradec-7-enoyl, n-C14:1) + H2O -> H+ + 1,2-ditetradec-7-enoyl-sn-glycerol 3-phosphate + Phosphatidylglycerol (ditetradec-7-enoyl, n-C14:1)  (periplasm)
   MetaNetX MNXR96776

162. Phosphatidate phosphatase (periplasmic, n-C14:1)
   H2O + 1,2-ditetradec-7-enoyl-sn-glycerol 3-phosphate -> 1,2-Diacyl-sn-glycerol (ditetradec-7-enoyl, n-C14:1) + Phosphate  (periplasm)
   Genes: pgpB
   MetaNetX MNXR102349

163. Phospholipase A2 (phosphatidate, n-C14:1) (periplasm), EC 3.1.1.4
   H2O + 1,2-ditetradec-7-enoyl-sn-glycerol 3-phosphate -> 1-tetradec-7-enoyl-sn-glycerol 3-phosphate + H+ + Tetradecenoate (n-C14:1)  (periplasm)
   Genes: pldA
   MetaNetX MNXR102991

164. Lysophospholipase L1 (2-acylglycerophosphotidate, n-C14:1) (periplasm), EC 3.1.1.5
   1-tetradec-7-enoyl-sn-glycerol 3-phosphate + H2O -> Glycerol 3-phosphate + H+ + Tetradecenoate (n-C14:1)  (periplasm)
   Genes: tesA
   MetaNetX MNXR101143

165. Phospholipase A1 (phosphatidate, n-C14:1) (periplasm), EC 3.1.1.32
   H2O + 1,2-ditetradec-7-enoyl-sn-glycerol 3-phosphate -> 2-tetradec-7-enoyl-sn-glycerol 3-phosphate + Tetradecenoate (n-C14:1)  (periplasm)
   Genes: pldA
   MetaNetX MNXR102969

166. Phospholipase A1 (phosphatidylglycerol, n-C14:1) (periplasm)
   H2O + Phosphatidylglycerol (ditetradec-7-enoyl, n-C14:1) -> 2-Acyl-sn-glycero-3-phosphoglycerol (n-C14:1) + H+ + Tetradecenoate (n-C14:1)  (periplasm)
   Genes: pldA
   MetaNetX MNXR102983

167. Phospholipase A2 (phosphatidylglycerol, n-C14:1) (periplasm)
   H2O + Phosphatidylglycerol (ditetradec-7-enoyl, n-C14:1) -> 1-Acyl-sn-glycero-3-phosphoglycerol (n-C14:1) + H+ + Tetradecenoate (n-C14:1)  (periplasm)
   Genes: pldA
   MetaNetX MNXR103005

168. Lysophospholipase L1 (2-acylglycerophosphoglycerol, n-C14:1) (periplasm)
   1-Acyl-sn-glycero-3-phosphoglycerol (n-C14:1) + H2O -> Glycerophosphoglycerol + H+ + Tetradecenoate (n-C14:1)  (periplasm)
   Genes: tesA
   MetaNetX MNXR101157

169. Phosphatidylglycerol phosphate phosphatase (periplasm, n-C14:1)
   H2O + Phosphatidylglycerophosphate (ditetradec-7-enoyl, n-C14:1) -> Phosphatidylglycerol (ditetradec-7-enoyl, n-C14:1) + Phosphate  (periplasm)
   Genes: pgpA or pgpB
   MetaNetX MNXR102562

170. Phosphatidylglycerol phosphate phosphatase (periplasm, n-C16:0), EC 3.1.3.27
   H2O + Phosphatidylglycerophosphate (dihexadecanoyl, n-C16:0) -> Phosphatidylglycerol (dihexadecanoyl, n-C16:0) + Phosphate  (periplasm)
   Genes: pgpA or pgpB
   MetaNetX MNXR102563

171. Phosphatidylglycerol phosphate phosphatase (periplasm, n-C18:0), EC 3.1.3.27
   H2O + Phosphatidylglycerophosphate (dioctadecanoyl, n-C18:0) -> Phosphatidylglycerol (dioctadecanoyl, n-C18:0) + Phosphate  (periplasm)
   Genes: pgpA or pgpB
   MetaNetX MNXR102566

172. Phospholipase A1 (phosphatidylethanolamine, n-C18:0) (periplasm), EC 3.1.1.32
   H2O + Phosphatidylethanolamine (dioctadecanoyl, n-C18:0) -> 2-Acyl-sn-glycero-3-phosphoethanolamine (n-C18:0) + H+ + Octadecanoate (n-C18:0)  (periplasm)
   Genes: pldA
   MetaNetX MNXR102979

173. Lysophospholipase L2 (2-acylglycerophosphotidate, n-C14:1), EC 3.1.1.5
   2-tetradec-7-enoyl-sn-glycerol 3-phosphate + H2O -> Glycerol 3-phosphate + 2 H+ + Tetradecenoate (n-C14:1)  (cytosol)
   Genes: pldB
   MetaNetX MNXR101164

174. Aldose reductase (acetol)
   Acetol cytosol + H+ + Nicotinamide adenine dinucleotide - reduced -> (R)-Propane-1,2-diol + Nicotinamide adenine dinucleotide  (cytosol)
   Genes: gldA
   MetaNetX MNXR95790

175. Phospholipase A2 (phosphatidylethanolamine, n-C14:1) (periplasm)
   H2O + Phosphatidylethanolamine (ditetradec-7-enoyl, n-C14:1) -> 1-Acyl-sn-glycero-3-phosphoethanolamine (n-C14:1) + H+ + Tetradecenoate (n-C14:1)  (periplasm)
   Genes: pldA
   MetaNetX MNXR102998

176. Lysophospholipase L1 (2-acylglycerophosphoethanolamine, n-C14:1) (periplasm)
   1-Acyl-sn-glycero-3-phosphoethanolamine (n-C14:1) + H2O -> Sn-Glycero-3-phosphoethanolamine + H+ + Tetradecenoate (n-C14:1)  (periplasm)
   Genes: tesA
   MetaNetX MNXR101150

177. Glycerophosphodiester phosphodiesterase (Glycerophosphoethanolamine), EC 3.1.4.46, 3.1.4.2
   Sn-Glycero-3-phosphoethanolamine + H2O -> Ethanolamine + Glycerol 3-phosphate + H+  (periplasm)
   Genes: glpQ
   Rhea 29320, 29322; KEGG R01470; MetaNetX MNXR100411

178. Phospholipase A2 (phosphatidylethanolamine, n-C18:1) (periplasm)
   H2O + Phosphatidylethanolamine (dioctadec-11-enoyl, n-C18:1) -> 1-Acyl-sn-glycero-3-phosphoethanolamine (n-C18:1) + H+ + Octadecenoate (n-C18:1)  (periplasm)
   Genes: pldA
   MetaNetX MNXR103002

179. Lysophospholipase L1 (2-acylglycerophosphoethanolamine, n-C18:1) (periplasm)
   1-Acyl-sn-glycero-3-phosphoethanolamine (n-C18:1) + H2O -> Sn-Glycero-3-phosphoethanolamine + H+ + Octadecenoate (n-C18:1)  (periplasm)
   Genes: tesA
   MetaNetX MNXR101154

180. Phospholipase A2 (phosphatidylethanolamine, n-C14:0) (periplasm)
   H2O + Phosphatidylethanolamine (ditetradecanoyl, n-C14:0) -> 1-Acyl-sn-glycero-3-phosphoethanolamine (n-C14:0) + H+ + Tetradecanoate (n-C14:0)  (periplasm)
   Genes: pldA
   MetaNetX MNXR102997

181. Lysophospholipase L1 (2-acylglycerophosphoethanolamine, n-C14:0) (periplasm)
   1-Acyl-sn-glycero-3-phosphoethanolamine (n-C14:0) + H2O -> Sn-Glycero-3-phosphoethanolamine + H+ + Tetradecanoate (n-C14:0)  (periplasm)
   Genes: tesA
   MetaNetX MNXR101149

182. Phospholipase A2 (phosphatidylethanolamine, n-C16:0) (periplasm)
   H2O + Phosphatidylethanolamine (dihexadecanoyl, n-C16:0) -> 1-Acyl-sn-glycero-3-phosphoethanolamine (n-C16:0) + H+ + Hexadecanoate (n-C16:0)  (periplasm)
   Genes: pldA
   MetaNetX MNXR102999

183. Lysophospholipase L1 (2-acylglycerophosphoethanolamine, n-C16:0) (periplasm)
   1-Acyl-sn-glycero-3-phosphoethanolamine (n-C16:0) + H2O -> Sn-Glycero-3-phosphoethanolamine + H+ + Hexadecanoate (n-C16:0)  (periplasm)
   Genes: tesA
   Rhea 40891, 40893; MetaNetX MNXR101151

184. Phosphatidylglycerol phosphate phosphatase (periplasm, n-C14:0), EC 3.1.3.27
   H2O + Phosphatidylglycerophosphate (didodecanoyl, n-C12:0) -> Phosphatidylglycerol (didodecanoyl, n-C12:0) + Phosphate  (periplasm)
   Genes: pgpA or pgpB
   MetaNetX MNXR102560

185. Phosphatidylglycerol phosphate phosphatase (periplasm, n-C18:1), EC 3.1.3.27
   H2O + Phosphatidylglycerophosphate (dioctadec-11-enoyl, n-C18:1) -> Phosphatidylglycerol (dioctadec-11-enoyl, n-C18:1) + Phosphate  (periplasm)
   Genes: pgpA or pgpB
   MetaNetX MNXR102567

186. Lysophospholipase L2 (2-acylglycerophosphoethanolamine, n-C16:0), EC 3.1.1.5
   2-Acyl-sn-glycero-3-phosphoethanolamine (n-C16:0) + H2O -> Sn-Glycero-3-phosphoethanolamine + H+ + Hexadecanoate (n-C16:0)  (cytosol)
   Genes: pldB
   MetaNetX MNXR101186

187. 2-acyl-glycerophospho-ethanolamine acyltransferase (n-C16:0), EC 2.3.1.40
   2-Acyl-sn-glycero-3-phosphoethanolamine (n-C16:0) + ATP + Hexadecanoate (n-C16:0) -> AMP + Phosphatidylethanolamine (dihexadecanoyl, n-C16:0) + Diphosphate  (cytosol)
   Genes: aas
   MetaNetX MNXR94760

188. 2-acyl-glycerophospho-glycerol acyltransferase (n-C16:0)
   2-Acyl-sn-glycero-3-phosphoglycerol (n-C16:0) + ATP + Hexadecanoate (n-C16:0) -> AMP + Phosphatidylglycerol (dihexadecanoyl, n-C16:0) + Diphosphate  (cytosol)
   Genes: aas
   MetaNetX MNXR94774

189. Lysophospholipase L2 (2-acylglycerophosphoglycerol, n-C14:0)
   2-Acyl-sn-glycero-3-phosphoglycerol (n-C14:0) + H2O -> Glycerophosphoglycerol + H+ + Tetradecanoate (n-C14:0)  (cytosol)
   Genes: pldB
   MetaNetX MNXR101191

190. Lysophospholipase L2 (2-acylglycerophosphoglycerol, n-C16:0)
   2-Acyl-sn-glycero-3-phosphoglycerol (n-C16:0) + H2O -> Glycerophosphoglycerol + H+ + Hexadecanoate (n-C16:0)  (cytosol)
   Genes: pldB
   MetaNetX MNXR101193

191. Lysophospholipase L2 (2-acylglycerophosphoglycerol, n-C12:0)
   2-Acyl-sn-glycero-3-phosphoglycerol (n-C12:0) + H2O -> Dodecanoate (n-C12:0) + Glycerophosphoglycerol + H+  (cytosol)
   Genes: pldB
   MetaNetX MNXR101190

192. 2-acyl-glycerophospho-ethanolamine acyltransferase (n-C12:0)
   2-Acyl-sn-glycero-3-phosphoethanolamine (n-C12:0) + ATP + Dodecanoate (n-C12:0) -> AMP + Phosphatidylethanolamine (didodecanoyl, n-C12:0) + Diphosphate  (cytosol)
   Genes: aas
   MetaNetX MNXR94757

193. 2-acyl-glycerophospho-glycerol acyltransferase (n-C12:0)
   2-Acyl-sn-glycero-3-phosphoglycerol (n-C12:0) + ATP + Dodecanoate (n-C12:0) -> AMP + Phosphatidylglycerol (didodecanoyl, n-C12:0) + Diphosphate  (cytosol)
   Genes: aas
   MetaNetX MNXR94771

194. Phosphatidylglycerol phosphate phosphatase (periplasm, n-C16:1), EC 3.1.3.27
   H2O + Phosphatidylglycerophosphate (dihexadec-9-enoyl, n-C16:1) -> Phosphatidylglycerol (dihexadec-9-enoyl, n-C16:1) + Phosphate  (periplasm)
   Genes: pgpA or pgpB
   MetaNetX MNXR102565

195. Phospholipase A1 (phosphatidylethanolamine, n-C14:1) (periplasm)
   H2O + Phosphatidylethanolamine (ditetradec-7-enoyl, n-C14:1) -> 2-Acyl-sn-glycero-3-phosphoethanolamine (n-C14:1) + H+ + Tetradecenoate (n-C14:1)  (periplasm)
   Genes: pldA
   MetaNetX MNXR102976

196. Lysophospholipase L2 (2-acylglycerophosphoethanolamine, n-C12:0)
   2-Acyl-sn-glycero-3-phosphoethanolamine (n-C12:0) + H2O -> Dodecanoate (n-C12:0) + Sn-Glycero-3-phosphoethanolamine + H+  (cytosol)
   Genes: pldB
   MetaNetX MNXR101183

197. Phospholipase A2 (phosphatidylethanolamine, n-C12:0) (periplasm)
   H2O + Phosphatidylethanolamine (didodecanoyl, n-C12:0) -> 1-Acyl-sn-glycero-3-phosphoethanolamine (n-C12:0) + Dodecanoate (n-C12:0) + H+  (periplasm)
   Genes: pldA
   MetaNetX MNXR102996

198. Lysophospholipase L1 (2-acylglycerophosphoethanolamine, n-C12:0) (periplasm)
   1-Acyl-sn-glycero-3-phosphoethanolamine (n-C12:0) + H2O -> Dodecanoate (n-C12:0) + Sn-Glycero-3-phosphoethanolamine + H+  (periplasm)
   Genes: tesA
   MetaNetX MNXR101148

199. Lysophospholipase L2 (2-acylglycerophosphotidate, n-C12:0), EC 3.1.1.5
   2-dodecanoyl-sn-glycerol 3-phosphate + H2O -> Dodecanoate (n-C12:0) + Glycerol 3-phosphate + 2 H+  (cytosol)
   Genes: pldB
   MetaNetX MNXR101162

200. Phospholipase A2 (phosphatidylethanolamine, n-C16:1) (periplasm)
   H2O + Phosphatidylethanolamine (dihexadec-9enoyl, n-C16:1) -> 1-Acyl-sn-glycero-3-phosphoethanolamine (n-C16:1) + H+ + Hexadecenoate (n-C16:1)  (periplasm)
   Genes: pldA
   MetaNetX MNXR103000

201. Lysophospholipase L1 (2-acylglycerophosphoethanolamine, n-C16:1) (periplasm)
   1-Acyl-sn-glycero-3-phosphoethanolamine (n-C16:1) + H2O -> Sn-Glycero-3-phosphoethanolamine + H+ + Hexadecenoate (n-C16:1)  (periplasm)
   Genes: tesA
   MetaNetX MNXR101152

202. Phospholipase A2 (phosphatidylethanolamine, n-C18:0) (periplasm)
   H2O + Phosphatidylethanolamine (dioctadecanoyl, n-C18:0) -> 1-Acyl-sn-glycero-3-phosphoethanolamine (n-C18:0) + H+ + Octadecanoate (n-C18:0)  (periplasm)
   Genes: pldA
   MetaNetX MNXR143296

203. Lysophospholipase L1 (2-acylglycerophosphoethanolamine, n-C18:0) (periplasm)
   1-Acyl-sn-glycero-3-phosphoethanolamine (n-C18:0) + H2O -> Sn-Glycero-3-phosphoethanolamine + H+ + Octadecanoate (n-C18:0)  (periplasm)
   Genes: tesA
   MetaNetX MNXR143196

204. Lysophospholipase L2 (2-acylglycerophosphotidate, n-C14:0), EC 3.1.1.5
   2-tetradecanoyl-sn-glycerol 3-phosphate + H2O -> Glycerol 3-phosphate + 2 H+ + Tetradecanoate (n-C14:0)  (cytosol)
   Genes: pldB
   MetaNetX MNXR101163

205. Lysophospholipase L2 (2-acylglycerophosphotidate, n-C16:0), EC 3.1.1.5
   2-hexadecanoyl-sn-glycerol 3-phosphate + H2O -> Glycerol 3-phosphate + 2 H+ + Hexadecanoate (n-C16:0)  (cytosol)
   Genes: pldB
   MetaNetX MNXR101165

206. Lysophospholipase L2 (2-acylglycerophosphotidate, n-C16:1)
   2-hexadec-9-enoyl-sn-glycerol 3-phosphate + H2O -> Glycerol 3-phosphate + 2 H+ + Hexadecenoate (n-C16:1)  (cytosol)
   Genes: pldB
   MetaNetX MNXR101166

207. Lysophospholipase L2 (2-acylglycerophosphotidate, n-C18:0), EC 3.1.1.5
   2-octadecanoyl-sn-glycerol 3-phosphate + H2O -> Glycerol 3-phosphate + 2 H+ + Octadecanoate (n-C18:0)  (cytosol)
   Genes: pldB
   MetaNetX MNXR101167

208. Lysophospholipase L2 (2-acylglycerophosphotidate, n-C18:1)
   2-octadec-11-enoyl-sn-glycerol 3-phosphate + H2O -> Glycerol 3-phosphate + 2 H+ + Octadecenoate (n-C18:1)  (cytosol)
   Genes: pldB
   MetaNetX MNXR101168

209. Acyl-(acyl carrier protein):phosphate acyltransferase (C14:0)
   H+ + Myristoyl-ACP (n-C14:0ACP) + Phosphate -> Acyl carrier protein + Tetradecanoyl-phosphate (n-C14:0)  (cytosol)
   Genes: acpP and plsX
   MetaNetX MNXR95396

210. Acylphosphatase (C14:0)
   H2O + Tetradecanoyl-phosphate (n-C14:0) -> 2 H+ + Phosphate + Tetradecanoate (n-C14:0)  (cytosol)
   Genes: yccX
   MetaNetX MNXR95877

211. Acyl-(acyl carrier protein):phosphate acyltransferase (C14:1)
   H+ + Phosphate + Cis-tetradec-7-enoyl-[acyl-carrier protein] (n-C14:1) -> Acyl carrier protein + Tetradecanoyl-phosphate (n-C14:1)  (cytosol)
   Genes: acpP and plsX
   MetaNetX MNXR95397

212. Acylphosphatase (C14:1)
   H2O + Tetradecanoyl-phosphate (n-C14:1) -> 2 H+ + Phosphate + Tetradecenoate (n-C14:1)  (cytosol)
   Genes: yccX
   MetaNetX MNXR95878

213. Acyl-(acyl carrier protein):phosphate acyltransferase (C16:1)
   H+ + Cis-hexadec-9-enoyl-[acyl-carrier protein] (n-C16:1) + Phosphate -> Acyl carrier protein + Hexadecanoyl-phosphate (n-C16:1)  (cytosol)
   Genes: acpP and plsX
   MetaNetX MNXR95399

214. Acylphosphatase (C16:1)
   H2O + Hexadecanoyl-phosphate (n-C16:1) -> 2 H+ + Hexadecenoate (n-C16:1) + Phosphate  (cytosol)
   Genes: yccX
   MetaNetX MNXR95880

215. Acyl-(acyl carrier protein):phosphate acyltransferase (C18:0)
   H+ + Octadecanoyl-ACP (n-C18:0ACP) + Phosphate -> Acyl carrier protein + Octadecanoyl-phosphate (n-C18:0)  (cytosol)
   Genes: acpP and plsX
   MetaNetX MNXR95400

216. Acylphosphatase (C18:0)
   H2O + Octadecanoyl-phosphate (n-C18:0) -> 2 H+ + Octadecanoate (n-C18:0) + Phosphate  (cytosol)
   Genes: yccX
   MetaNetX MNXR95881

217. Acyl-(acyl carrier protein):phosphate acyltransferase (C12:0)
   Dodecanoyl-ACP (n-C12:0ACP) + H+ + Phosphate -> Acyl carrier protein + Dodecanoly-phosphate (n-C12:0)  (cytosol)
   Genes: acpP and plsX
   MetaNetX MNXR95395

218. Acylphosphatase (C12:0)
   Dodecanoly-phosphate (n-C12:0) + H2O -> Dodecanoate (n-C12:0) + 2 H+ + Phosphate  (cytosol)
   Genes: yccX
   MetaNetX MNXR95876

219. Acyl-(acyl carrier protein):phosphate acyltransferase (C16:0)
   H+ + Palmitoyl-ACP (n-C16:0ACP) + Phosphate -> Acyl carrier protein + Hexadecanoyl-phosphate (n-C16:0)  (cytosol)
   Genes: acpP and plsX
   MetaNetX MNXR95398

220. Acylphosphatase (C16:0)
   H2O + Hexadecanoyl-phosphate (n-C16:0) -> 2 H+ + Hexadecanoate (n-C16:0) + Phosphate  (cytosol)
   Genes: yccX
   MetaNetX MNXR95879

221. Acyl-(acyl carrier protein):phosphate acyltransferase (C18:1)
   H+ + Cis-octadec-11-enoyl-[acyl-carrier protein] (n-C18:1) + Phosphate -> Acyl carrier protein + Octadecanoyl-phosphate (n-C18:1)  (cytosol)
   Genes: acpP and plsX
   MetaNetX MNXR95401

222. Acylphosphatase (C18:1)
   H2O + Octadecanoyl-phosphate (n-C18:1) -> 2 H+ + Octadecenoate (n-C18:1) + Phosphate  (cytosol)
   Genes: yccX
   MetaNetX MNXR95882